Lactobacillus salivarius strain NCIMB8816 (Tjmoutinho/Lactobacillus): Vitamin B6 metabolism
Organism: Ligilactobacillus salivarius
7 reactions and 5 genes.
The model file names no subsystems; reactions are grouped by the subsystem or pathway that their identifiers have in BiGG, VMH, KEGG or MetaCyc, so a group may be only a fragment of its pathway.

1. D-erythrose 4-phosphate:NAD+ oxidoreductase, EC 1.2.1.72
   H2O + NAD + D-Erythrose4-phosphate -> NADH + 2 H+ + 4-Phosphoerythronate  (cytosol)
   Genes: 1624__SBML_DOT/SBML_DOT__peg_._1852

2. ATP:pyridoxal 5'-phosphotransferase, EC 2.7.1.35
   ATP + Pyridoxal <-> ADP + Pyridoxal phosphate + H+  (cytosol)
   Genes: 1624__SBML_DOT/SBML_DOT__peg_._583 or 1624__SBML_DOT/SBML_DOT__peg_._423

3. O-Phospho-4-hydroxy-L-threonine phospho-lyase (adding water), EC 4.2.3.1
   H2O + 4-(Phosphonooxy)-threonine -> Phosphate + 4-Hydroxy-L-threonine  (cytosol)
   Genes: 1624__SBML_DOT/SBML_DOT__peg_._426

4. ATP:pyridoxine 5'-phosphotransferase, EC 2.7.1.-, 2.7.1.35
   ATP + Pyridoxol <-> ADP + H+ + Pyridoxine phosphate  (cytosol)
   Genes: 1624__SBML_DOT/SBML_DOT__peg_._583 or 1624__SBML_DOT/SBML_DOT__peg_._423

5. ATP:pyridoxal 5'-phosphotransferase, EC 2.7.1.35
   ATP + PM <-> ADP + H+ + Pyridoxamine phosphate  (cytosol)
   Genes: 1624__SBML_DOT/SBML_DOT__peg_._583 or 1624__SBML_DOT/SBML_DOT__peg_._423

6. O-Phospho-4-hydroxy-L-threonine:2-oxoglutarate aminotransferase, EC 2.6.1.52
   2-Oxoglutarate + 4-(Phosphonooxy)-threonine <-> L-Glutamate + 2-Oxo-3-hydroxy-4-phosphobutanoate  (cytosol)
   Genes: 1624__SBML_DOT/SBML_DOT__peg_._738

7. Pyridoxal 5-phosphate synthase
   L-Glutamine + Glyceraldehyde3-phosphate + D-Ribulose5-phosphate -> 3 H2O + Phosphate + Pyridoxal phosphate + L-Glutamate + H+  (cytosol)